One subsystem of SRR9206082.asm1 (Gibbons-Lab/2021_microbiome_course_data), a genome-scale metabolic model of an organism or community that the file does not name: 6 reactions and 9 genes.
The model file names no subsystems; reactions are grouped by the subsystem or pathway that their identifiers have in BiGG, VMH, KEGG or MetaCyc, so a group may be only a fragment of its pathway.

- Choline + NADP+ → Betaine aldehyde + H+ + NADPH in the cytosol. CHOLD3, encoded by k141_1095_214.
- Glycine + H+ + Lipoylprotein S2X → S Aminomethyldihydrolipoylprotein CH6NS2X + CO2 in the cytosol. Glycine-cleavage complex (EC 1.4.4.2), encoded by k141_762_51 or (k141_1273_6 and k141_762_51) or (k141_378_72 and k141_492_18 and k141_762_51).
- 2-Oxobutanoate + CoA + NAD+ → CO2 + NADH + Propanoyl-CoA in the cytosol. 2-Oxobutanoate dehydrogenase, cytosolic, encoded by (k141_1034_31 and k141_533_29) or (k141_492_18 and k141_533_29).
- L-Serine → 2-aminoprop-2-enoate + H2O + H+ in the cytosol. SERDA, encoded by k141_330_20.
- 2-aminoprop-2-enoate + H2O + H+ → Ammonium + Pyruvate in the cytosol. APDH, no gene assigned.
- L-Serine ⇌ D-Serine in the cytosol. Serine racemase (EC 5.1.1.10, 5.1.1.18), encoded by k141_156_47.

Subsystem: Glycine, serine and threonine metabolism